Porphyrin and chlorophyll metabolism in an organism or community that the file does not name
Subsystem of Lactobacillus_SEED_model (zimmmermann-kogadeeva-group/GEMsembler), a genome-scale metabolic model of an organism or community that the file does not name. It holds 18 reactions and 4 genes.
The model file names no subsystems; reactions are grouped by the subsystem or pathway that their identifiers have in BiGG, VMH, KEGG or MetaCyc, so a group may be only a fragment of its pathway.

reaction | equation | compartment | EC | gene rule | PMID
L-Glutamate:tRNA(Glu) ligase (AMP-forming) | ATP + L-Glutamate + tRNA-Glu → PPi + AMP + H+ + L-Glutamyl-tRNA-Glu | cytosol_0 | 6.1.1.17, 6.1.1.24 | WP_003640932.1 | -
precorrin-8X methylmutase | 2 H+ + Cobalt-precorrin 8 ⇌ Cobyrinate | cytosol_0 | 5.4.1.2, 5.4.99.60 | WP_003646085.1 | -
Precorrin 8X 11,12-methylmutase | 3 H+ + Precorrin 8 ⇌ Hydrogenobyrinate | cytosol_0 | 5.4.1.2, 5.4.99.61 | WP_003646085.1 | -
Protoporphyrinogen-IX:oxygen oxidoreductase | 2 Protoporphyrin + 6 H2O → 2 ProtoporphyrinogenIX + 3 O2 | cytosol_0 | 1.3.3.4 | unknown gene | -
Coproporphyrinogen:oxygen oxidoreductase(decarboxylating) | 2 H2O + 2 CO2 + ProtoporphyrinogenIX → 2 H+ + CoproporphyrinogenIII + O2 | cytosol_0 | 1.3.3.3 | unknown gene | -
Uroporphyrinogen-III carboxy-lyase | 4 CO2 + CoproporphyrinogenIII → 4 H+ + UroporphyrinogenIII | cytosol_0 | 4.1.1.37 | unknown gene | -
S-Adenosyl-L-methionine:uroporphyrin-III C-methyltransferase | 2 S-Adenosyl-L-methionine + UroporphyrinogenIII → H+ + 2 S-Adenosyl-homocysteine + Precorrin 2 | cytosol_0 | 2.1.1.107 | unknown gene | -
S-Adenosyl-L-methionine:uroporphyrin-III C-methyltransferase | NAD + Precorrin 2 → 2 H+ + Sirohydrochlorin + NADH | cytosol_0 | 1.3.1.76 | unknown gene | -
S-Adenosyl-L-methionine:uroporphyrin-III C-methyltransferase | Sirohydrochlorin + Fe2+ → 2 H+ + Siroheme | cytosol_0 | 4.99.1.4 | unknown gene | -
ATP:cobinamide Cobeta-adenosyltransferase | Cobinamide + ATP + H+ → Triphosphate + Adenosyl cobinamide | cytosol_0 | 2.5.1.17 | unknown gene | -
Adenosyl cobinamide kinase | ATP + Adenosyl cobinamide ⇌ ADP + H+ + Adenosyl cobinamide phosphate | cytosol_0 | 2.7.1.156 | WP_011102218.1 | -
rxn04413 | GTP + Adenosyl cobinamide ⇌ GDP + H+ + Adenosyl cobinamide phosphate | cytosol_0 | 2.7.1.156 | WP_011102218.1 | -
Adenosyl cobinamide phosphate guanyltransferase | GTP + Adenosyl cobinamide phosphate → H+ + Adenosylcobinamide-GDP + PPi | cytosol_0 | 2.7.7.62 | unknown gene | -
Adenosylcobalamin 5'-phosphate synthase | alpha-Ribazole + Adenosylcobinamide-GDP → H+ + GMP + Calomide | cytosol_0 | 2.7.8.26 | unknown gene | -
Fe(II):oxygen oxidoreductase | 4 fe3 + 2 H2O → O2 + 4 Fe2+ + 4 H+ | cytosol_0 | 1.16.3.1 | unknown gene | -
protoheme ferro lyase protoporphyrin forming | Protoporphyrin + Fe2+ ⇌ Heme + 2 H+ | cytosol_0 | 4.99.1.1 | WP_011101341.1 | -
Nicotinate nucleotide dimethylbenzimidazole phospho D ribosyltransferase | Nicotinate ribonucleotide + Dimethylbenzimidazole → alpha-Ribazole 5'-phosphate + H+ + Niacin | cytosol_0 | 2.4.2.21 | unknown gene | -
alpha-ribazole 5-phosphate phosphatase | H2O + alpha-Ribazole 5'-phosphate → Phosphate + alpha-Ribazole | cytosol_0 | 3.1.3.73 | unknown gene | -

Genes: WP_003640932.1, WP_011102218.1, WP_003646085.1, WP_011101341.1